One subsystem of Shigella flexneri 2002017_GCF_000022245.1.seed (wupeng1998/PEAR), a genome-scale metabolic model of Shigella flexneri 2002017: 7 reactions and 6 genes.
The model file names no subsystems; reactions are grouped by the subsystem or pathway that their identifiers have in BiGG, VMH, KEGG or MetaCyc, so a group may be only a fragment of its pathway.

1. rxn01203, EC 4.1.2.-
   2,4-Dihydroxyhept-2-enedioate → Pyruvate + 4-Oxobutanoate  (cytosol)
   Genes: WP_000431715.1

2. 3,4-Dihydroxyphenylacetate:oxygen 2,3-oxidoreductase (decyclizing), EC 1.13.11.15
   O2 + Homoprotocatechuate → H+ + 5-Carboxymethyl-2-hydroxymuconic semialdehyde  (cytosol)
   Genes: WP_000516996.1

3. 5-carboxymethyl-2-hydroxymuconic-semialdehyde:NAD+ oxidoreductase, EC 1.1.1.312, 1.2.1.45, 1.2.1.60
   H2O + NAD + 5-Carboxymethyl-2-hydroxymuconic semialdehyde → NADH + 2 H+ + 5-Carboxymethyl-2-hydroxymuconate  (cytosol)
   Genes: WP_000757498.1

4. 5-Carboxymethyl-2-hydroxymuconate delta2,delta4-2-oxo,delta3-isomerase, EC 5.3.3.10
   5-Carboxymethyl-2-hydroxymuconate ⇌ 5-Carboxy-2-oxohept-3-enedioate  (cytosol)
   Genes: WP_001119868.1

5. 5-Oxopent-3-ene-1,2,5-tricarboxylate carboxy-lyase, EC 4.1.1.68
   H+ + 5-Carboxy-2-oxohept-3-enedioate → CO2 + 2-Hydroxyhepta-2,4-dienedioate  (cytosol)
   Genes: WP_000679100.1 or WP_000679100.1

6. rxn02885, EC 5.3.2.M1, 5.3.3.-
   2-Hydroxyhepta-2,4-dienedioate → 2-Oxohept-3-enedioate  (cytosol)
   Genes: WP_000679100.1

7. rxn02883, EC 4.2.1.-
   2,4-Dihydroxyhept-2-enedioate → H2O + 2-Oxohept-3-enedioate  (cytosol)
   Genes: WP_000459757.1

Genes: WP_000679100.1, WP_000431715.1, WP_001119868.1, WP_000516996.1, WP_000757498.1, WP_000459757.1

Subsystem: Tyrosine metabolism